Pathway: Amino sugar and nucleotide sugar metabolism - Pantoea sp. PSNIH2
KEGG pathway panp00520
Organism: Pantoea sp. PSNIH2 (Prokaryotes > Bacteria > Enterobacteria > Pantoea)
Derived from the reference map by orthology, which does not show that the pathway is active here.
Class: Metabolism > Glycan biosynthesis and metabolism

## UDP-MurNAc biosynthesis, Fru-6P => UDP-MurNAc (module M00995, complete in this genome)
(1) D-Fructose 6-phosphate => D-Glucosamine 6-phosphate. L-Glutamine + D-Fructose 6-phosphate <=> L-Glutamate + D-Glucosamine 6-phosphate (R00768, EC 2.6.1.16). Catalysed by glutamine---fructose-6-phosphate transaminase (isomerizing): PSNIH2_17475.
(2) D-Glucosamine 6-phosphate <=> alpha-D-Glucosamine 1-phosphate. alpha-D-Glucosamine 1-phosphate <=> D-Glucosamine 6-phosphate (R02060, EC 5.4.2.10). Catalysed by phosphoglucosamine mutase: glmM (PSNIH2_15860).
(3) alpha-D-Glucosamine 1-phosphate => N-Acetyl-alpha-D-glucosamine 1-phosphate. Acetyl-CoA + alpha-D-Glucosamine 1-phosphate <=> CoA + N-Acetyl-alpha-D-glucosamine 1-phosphate (R05332, EC 2.3.1.157). Catalysed by bifunctional UDP-N-acetylglucosamine pyrophosphorylase / glucosamine-1-phosphate N-acetyltransferase: glmU (PSNIH2_17470).
(4) N-Acetyl-alpha-D-glucosamine 1-phosphate => UDP-N-acetyl-alpha-D-glucosamine. UTP + N-Acetyl-alpha-D-glucosamine 1-phosphate <=> Diphosphate + UDP-N-acetyl-alpha-D-glucosamine (R00416, EC 2.7.7.23). Catalysed by bifunctional UDP-N-acetylglucosamine pyrophosphorylase / glucosamine-1-phosphate N-acetyltransferase: glmU.
(5) UDP-N-acetyl-alpha-D-glucosamine => UDP-N-acetyl-3-(1-carboxyvinyl)-D-glucosamine. Phosphoenolpyruvate + UDP-N-acetyl-alpha-D-glucosamine <=> UDP-N-acetyl-3-(1-carboxyvinyl)-D-glucosamine + Orthophosphate (R00660, EC 2.5.1.7). Catalysed by UDP-N-acetylglucosamine 1-carboxyvinyltransferase: PSNIH2_15930.
(6) UDP-N-acetyl-3-(1-carboxyvinyl)-D-glucosamine => UDP-N-acetylmuramate. UDP-N-acetylmuramate + NAD+ <=> UDP-N-acetyl-3-(1-carboxyvinyl)-D-glucosamine + NADH + H+ (R03191, EC 1.3.1.98). Catalysed by UDP-N-acetylmuramate dehydrogenase: murB (PSNIH2_19370). Alternatively: UDP-N-acetylmuramate + NADP+ <=> UDP-N-acetyl-3-(1-carboxyvinyl)-D-glucosamine + NADPH + H+ (R03192, EC 1.3.1.98). Catalysed by UDP-N-acetylmuramate dehydrogenase: murB.

## UDP-Glc biosynthesis, Glc => UDP-Glc (module M00549, complete in this genome)
(1) alpha-D-Glucose => alpha-D-Glucose 6-phosphate. ATP + alpha-D-Glucose <=> ADP + alpha-D-Glucose 6-phosphate (R01786, EC 2.7.1.2). Catalysed by glucokinase: glk (PSNIH2_03835).
(2) alpha-D-Glucose 6-phosphate <=> D-Glucose 1-phosphate. D-Glucose 1-phosphate <=> alpha-D-Glucose 6-phosphate (R00959, EC 5.4.2.2). Catalysed by phosphoglucomutase: PSNIH2_12095.
(3) D-Glucose 1-phosphate <=> UDP-glucose. UTP + D-Glucose 1-phosphate <=> Diphosphate + UDP-glucose (R00289, EC 2.7.7.9). Catalysed by UTP--glucose-1-phosphate uridylyltransferase: PSNIH2_05125, PSNIH2_07390.

## UDP-Gal biosynthesis, Gal => UDP-Gal (module M00554, complete in this genome)
(1) alpha-D-Galactose => alpha-D-Galactose 1-phosphate. ATP + alpha-D-Galactose <=> ADP + alpha-D-Galactose 1-phosphate (R01092, EC 2.7.1.6). Catalysed by galactokinase: PSNIH2_11855.
(2) alpha-D-Galactose 1-phosphate <=> UDP-alpha-D-galactose. UDP-glucose + alpha-D-Galactose 1-phosphate <=> D-Glucose 1-phosphate + UDP-alpha-D-galactose (R00955, EC 2.7.7.12). Catalysed by UDPglucose--hexose-1-phosphate uridylyltransferase: PSNIH2_11850.

## UDP-GlcA/GalA biosynthesis, UDP-Glc => UDP-GlcA => UDP-GalA (module M00999, complete in this genome)
(1) UDP-glucose => UDP-glucuronate. UDP-glucose + H2O + 2 NAD+ <=> UDP-glucuronate + 2 NADH + 2 H+ (R00286, EC 1.1.1.22). Catalysed by UDPglucose 6-dehydrogenase: PSNIH2_07395.
(2) UDP-glucuronate <=> UDP-D-galacturonate (R01385, EC 5.1.3.6). Catalysed by UDP-glucuronate 4-epimerase: PSNIH2_07400.

## Further reactions
- 1,6-Anhydro-N-acetyl-beta-muramate => N-Acetylmuramic acid 6-phosphate. ATP + 1,6-Anhydro-N-acetyl-beta-muramate + H2O <=> ADP + N-Acetylmuramic acid 6-phosphate (R12755, EC 2.7.1.170). Catalysed by anhydro-N-acetylmuramic acid kinase: anmK (PSNIH2_08650).
- N-Acetyl-D-glucosamine => N-Acetyl-D-glucosamine 6-phosphate. ATP + N-Acetyl-D-glucosamine <=> ADP + N-Acetyl-D-glucosamine 6-phosphate (R01201, EC 2.7.1.59). Catalysed by N-acetylglucosamine kinase: PSNIH2_10130.
- D-Fructose 6-phosphate <=> D-Mannose 6-phosphate. D-Mannose 6-phosphate <=> D-Fructose 6-phosphate (R00772, EC 5.3.1.8). Catalysed by mannose-6-phosphate isomerase: PSNIH2_05530, PSNIH2_08480.
- UDP-glucose <=> UDP-alpha-D-galactose (R00291, EC 5.1.3.2). Catalysed by UDP-glucose 4-epimerase: PSNIH2_05130.
- D-Glucosamine 6-phosphate => D-Fructose 6-phosphate. D-Glucosamine 6-phosphate + H2O <=> D-Fructose 6-phosphate + Ammonia (R00765, EC 3.5.99.6). Catalysed by glucosamine-6-phosphate deaminase: nagB (PSNIH2_12150).
- UDP-N-acetyl-alpha-D-glucosamine <=> UDP-N-acetyl-D-mannosamine (R00420, EC 5.1.3.14). Catalysed by UDP-N-acetylglucosamine 2-epimerase (non-hydrolysing): PSNIH2_16615.
- N-Acetyl-D-glucosamine 6-phosphate => D-Glucosamine 6-phosphate. N-Acetyl-D-glucosamine 6-phosphate + H2O <=> D-Glucosamine 6-phosphate + Acetate (R02059, EC 3.5.1.25). Catalysed by N-acetylglucosamine-6-phosphate deacetylase: nagA (PSNIH2_12155).
- N-Acetyl-D-glucosamine => N-Acetyl-D-glucosamine 6-phosphate. Protein N(pi)-phospho-L-histidine + N-Acetyl-D-glucosamine <=> Protein histidine + N-Acetyl-D-glucosamine 6-phosphate (R05199, EC 2.7.1.193). Catalysed by sugar PTS system EIIA component: PSNIH2_03710; N-acetylglucosamine PTS system EIICBA or EIICB component: PSNIH2_12145.
- Chitobiose => N-Acetyl-D-glucosamine. Chitobiose + H2O <=> 2 N-Acetyl-D-glucosamine (R00022, EC 3.2.1.52). Catalysed by beta-N-acetylhexosaminidase: PSNIH2_10180; hexosaminidase: PSNIH2_12125, PSNIH2_15710.
- N-Acetylmuramic acid 6-phosphate <=> N-Acetyl-D-glucosamine 6-phosphate. (R)-Lactate + N-Acetyl-D-glucosamine 6-phosphate <=> N-Acetylmuramic acid 6-phosphate + H2O (R08555, EC 4.2.1.126). Catalysed by N-acetylmuramic acid 6-phosphate etherase: murQ (PSNIH2_00175).
- N-Acetylmuramate => N-Acetylmuramic acid 6-phosphate. N-Acetylmuramate + Protein N(pi)-phospho-L-histidine <=> N-Acetylmuramic acid 6-phosphate + Protein histidine (R08559, EC 2.7.1.192). Catalysed by sugar PTS system EIIA component: PSNIH2_03710.
- alpha-D-Glucose 6-phosphate <=> beta-D-Fructose 6-phosphate (R02740, EC 5.3.1.9). Catalysed by glucose-6-phosphate isomerase: pgi (PSNIH2_19590).
- alpha-D-Glucose 6-phosphate <=> D-Fructose 6-phosphate (R13199, EC 5.3.1.9). Catalysed by glucose-6-phosphate isomerase: pgi.
- D-Glucose 1-phosphate <=> ADP-glucose. ATP + D-Glucose 1-phosphate <=> Diphosphate + ADP-glucose (R00948, EC 2.7.7.27). Catalysed by glucose-1-phosphate adenylyltransferase: glgC (PSNIH2_18750).
- D-Glucose 1-phosphate => dTDP-glucose. dTTP + D-Glucose 1-phosphate <=> Diphosphate + dTDP-glucose (R02328, EC 2.7.7.24). Catalysed by glucose-1-phosphate thymidylyltransferase: PSNIH2_05930, PSNIH2_16600.
- D-Mannose => D-Mannose 6-phosphate. Protein N(pi)-phospho-L-histidine + D-Mannose <=> Protein histidine + D-Mannose 6-phosphate (R02630, EC 2.7.1.191). Catalysed by mannose PTS system EIIAB component: PSNIH2_07130; mannose PTS system EIIC component: PSNIH2_07125; mannose PTS system EIID component: PSNIH2_07120.
- D-Fructose => D-Fructose 6-phosphate. ATP + D-Fructose <=> ADP + D-Fructose 6-phosphate (R00760, EC 2.7.1.4). Catalysed by fructokinase: PSNIH2_00060, PSNIH2_12910.
- D-Glucose => alpha-D-Glucose 6-phosphate. Protein N(pi)-phospho-L-histidine + D-Glucose <=> Protein histidine + alpha-D-Glucose 6-phosphate (R02738, EC 2.7.1.199). Catalysed by sugar PTS system EIIA component: PSNIH2_03710; glucose PTS system EIICB or EIICBA component: PSNIH2_10230; maltose/glucose PTS system EIICB component: PSNIH2_07665.

## Modules complete in this genome
- UDP-Glc biosynthesis, Glc => UDP-Glc (M00549)
- UDP-Gal biosynthesis, Gal => UDP-Gal (M00554)
- UDP-GlcNAc biosynthesis, prokaryotes, Fru-6P => UDP-GlcNAc (M00909)
- UDP-MurNAc biosynthesis, Fru-6P => UDP-MurNAc (M00995)
- UDP-GlcA/GalA biosynthesis, UDP-Glc => UDP-GlcA => UDP-GalA (M00999)
- UDP-Galf biosynthesis, UDP-Glc => UDP-Galf (M01004)
